One subsystem of KBase model GCF_000523235.1, a genome-scale metabolic model of Nocardia nova SH22a: 5 reactions and 6 genes.
The model file names no subsystems; reactions are grouped by the subsystem or pathway that their identifiers have in BiGG, VMH, KEGG or MetaCyc, so a group may be only a fragment of its pathway.

- ATP + D-fructose-1-phosphate <=> ADP + H+ + D-fructose-1,6-bisphosphate in the cytosol. ATP:D-fructose-1-phosphate 6-phosphotransferase (EC 2.7.1.56), encoded by NONO_RS34930 and NONO_RS24095.
- NAD + Sorbitol 6-phosphate <=> NADH + H+ + D-fructose-6-phosphate in the cytosol. D-sorbitol-6-phosphate:NAD 2-oxidoreductase (EC 1.1.1.140), encoded by NONO_RS25390.
- D-fructose-1-phosphate <=> Glycerone-phosphate + D-Glyceraldehyde in the cytosol. D-Fructose 1-phosphate D-glyceraldehyde-3-phosphate-lyase (EC 4.1.2.13), encoded by NONO_RS35670.
- NAD + Sorbitol <=> NADH + H+ + D-Fructose in the cytosol. D-Glucitol:NAD+ 2-oxidoreductase (EC 1.1.1.124, 1.1.1.138, 1.1.1.14), encoded by NONO_RS09145.
- D-mannose-6-phosphate <=> D-Mannose1-phosphate in the cytosol. D-Mannose 6-phosphate 1,6-phosphomutase (EC 5.4.2.8), encoded by NONO_RS31160.

Subsystem: Fructose and mannose metabolism